A KEGG organism pathway
Organism: Streptococcus sp. KHUD_015
Projected from a reference pathway through KEGG orthologs, so not all of it need apply to this organism.
Only part of this genome's gene assignments is listed here.

Reactions
  (2S,4S)-4-Hydroxy-2,3,4,5-tetrahydrodipicolinate => 2,3,4,5-Tetrahydrodipicolinate. 2,3,4,5-Tetrahydrodipicolinate + NAD+ + H2O <=> (2S,4S)-4-Hydroxy-2,3,4,5-tetrahydrodipicolinate + NADH + H+ (R04198, EC 1.17.1.8). Catalysed by 4-hydroxy-tetrahydrodipicolinate reductase: dapB (ACORHU_02705).
  (2S,4S)-4-Hydroxy-2,3,4,5-tetrahydrodipicolinate => 2,3,4,5-Tetrahydrodipicolinate. 2,3,4,5-Tetrahydrodipicolinate + NADP+ + H2O <=> (2S,4S)-4-Hydroxy-2,3,4,5-tetrahydrodipicolinate + NADPH + H+ (R04199, EC 1.17.1.8). Catalysed by 4-hydroxy-tetrahydrodipicolinate reductase: dapB.
  2,3,4,5-Tetrahydrodipicolinate => N-Succinyl-2-L-amino-6-oxoheptanedioate. Succinyl-CoA + 2,3,4,5-Tetrahydrodipicolinate + H2O <=> CoA + N-Succinyl-2-L-amino-6-oxoheptanedioate (R04365, EC 2.3.1.117). Catalysed by 2,3,4,5-tetrahydropyridine-2,6-dicarboxylate N-succinyltransferase: dapD (ACORHU_09545).

Name of this pathway: Lysine biosynthesis - Streptococcus sp. KHUD_015
KEGG pathway stku00300
Class: Metabolism > Amino acid metabolism
